pyruvate fermentation to acetate II in an organism or community that the file does not name
Subsystem of HS (PaulineGHG/aucomana), a genome-scale metabolic model of an organism or community that the file does not name. It holds 3 reactions and 10 genes.

1. propionate kinase (ACETATEKIN-RXN)
   acetate + ATP <=> ADP + acetyl phosphate  (cytosol)
   Genes: (EcHS_A3303) or (EcHS_A2446) or (EcHS_A1941)

2. phosphate acetyltransferase (PHOSACETYLTRANS-RXN)
   phosphate + acetyl-CoA <=> acetyl phosphate + CoA  (cytosol)
   Genes: (EcHS_A2592) or (EcHS_A2587) or (EcHS_A2447) or (EcHS_A2691)

3. pyruvate dehydrogenase (cytochrome) (PYRUVDEH-RXN)
   pyruvate + CoA + NAD+ => acetyl-CoA + CO2 + NADH  (cytosol)
   Genes: (EcHS_A0975) or (EcHS_A0119) or (EcHS_A0118)

Genes: EcHS_A3303, EcHS_A2446, EcHS_A1941, EcHS_A2592, EcHS_A2587, EcHS_A2447, EcHS_A2691, EcHS_A0975, EcHS_A0119, EcHS_A0118